Cysteine Metabolism in an organism or community that the file does not name
Subsystem of iCTH665 (maranasgroup/iCTH669), a genome-scale metabolic model of an organism or community that the file does not name. It holds 11 reactions and 14 genes.
The model file names no subsystems; reactions are grouped by the subsystem or pathway that their identifiers have in BiGG, VMH, KEGG or MetaCyc, so a group may be only a fragment of its pathway.

- APS_c + ATP_c -> ADP_c + H plus c + 3 phosphoadenylylsulfate c in the cytosol. Adenylyl-sulfate kinase (EC 2.7.1.25), encoded by GenBank_sulfate_adenylyltransferase,_large_subunit_Clo1313_0120. Rhea 24152, 24153, 24154, 24155; KEGG R00509; MetaNetX MNXR513.
- H plus c + Mercaptopyruvate_c + NADH_c -> 3 Mercaptolactate c + NAD_c in the cytosol. 3-Mercaptolactate:NAD+ oxidoreductase irreversible (EC 1.1.1.27), encoded by GenBank_L__lactate_dehydrogenase_Clo1313_1878 or GenBank_L__lactate_dehydrogenase_Clo1313_1160. KEGG R03104; MetaNetX MNXR31849.
- 3 phosphoadenylylsulfate c + Reduced thioredoxin -> H plus c + Adenosine 3 5 bisphosphate c + Sulfite_c + Oxidized thioredoxin in the cytosol. Phosphoadenylyl-sulfate reductase (thioredoxin) (EC 1.8.4.8), encoded by GenBank_adenylylsulfate_reductase,_thioredoxin_dependent_Clo1313_0118 or GenBank_phosphoadenosine_phosphosulfate_reductase_Clo1313_0119. Rhea 11724, 11725, 11726, 11727; KEGG R02021; MetaNetX MNXR4102.
- H2O_c + Adenosine 3 5 bisphosphate c -> AMP_c + Phosphate_c in the cytosol. 3',5'-bisphosphate nucleotidase (EC 2.7.1.25), encoded by GenBank_sulfate_adenylyltransferase,_large_subunit_Clo1313_0120. KEGG R00188; MetaNetX MNXR966.
- Acetyl CoA c + L Serine c -> O Acetyl L serine c + CoA_c in the cytosol. Serine O-acetyltransferase (EC 2.3.1.30), encoded by GenBank_serine_O__acetyltransferase_Clo1313_2724. Rhea 24560, 24561, 24562, 24563; KEGG R00586; MetaNetX MNXR4808.
- O Acetyl L serine c + H2S_c -> Acetate_c + L Cysteine c in the cytosol. Cysteine synthase (EC 2.5.1.47, 2.5.1.65), encoded by GenBank_cysteine_synthase_A_Clo1313_2532 or GenBank_Pyridoxal__5'__phosphate__dependent_protein_beta_subunit_Clo1313_2326. Rhea 14829, 14830, 14831, 14832; KEGG R00897; MetaNetX MNXR30965.
- Cys Gly c + H2O_c <-> L Cysteine c + Glycine_c in the cytosol. Alanyl aminopeptidase (cys-gly) (EC 3.4.11.1, 3.4.11.2, 3.4.11.23, 3.4.13.3), encoded by GenBank_aminoacyl__histidine_dipeptidase_Clo1313_0700. Rhea 28783, 28784, 28785, 28786; KEGG R00899; MetaNetX MNXR718.
- O Acetyl L serine c + H2S2O3_c -> Acetate_c + H plus c + S sulfocysteine c in the cytosol. O-acetyl-L-serine sulfhydrylase (EC 2.5.1.47, 2.5.1.48), encoded by GenBank_cysteine_synthase_A_Clo1313_2532 or GenBank_Pyridoxal__5'__phosphate__dependent_protein_beta_subunit_Clo1313_2326 or GenBank_Cys/Met_metabolism_pyridoxal__phosphate__dependent_protein_Clo1313_0388.
- O Acetyl L serine c + Reduced thioredoxin + H2S2O3_c -> Acetate_c + L Cysteine c + H plus c + Sulfite_c + Oxidized thioredoxin in the cytosol. Cysteine synthase Thiosulfate (EC 2.5.1.47, 2.5.1.49), encoded by GenBank_cysteine_synthase_A_Clo1313_2532 or GenBank_Pyridoxal__5'__phosphate__dependent_protein_beta_subunit_Clo1313_2326 or GenBank_O__acetylhomoserine/O__acetylserine_sulfhydrylase_Clo1313_2534 or GenBank_Cysteine_synthase_Clo1313_2335. KEGG R04859; MetaNetX MNXR15807.
- L Glutamate c + Mercaptopyruvate_c -> 2 Oxoglutarate c + L Cysteine c in the cytosol. Cysteine transaminase (EC 2.6.1.1), encoded by GenBank_aminotransferase_class_I_and_II_Clo1313_1467 or GenBank_aminotransferase_class_I_and_II_Clo1313_1657. KEGG R00895, R00896; MetaNetX MNXR1357.
- L Cysteate c + 2 Oxoglutarate c <-> 3 Sulfopyruvate c + L Glutamate c in the cytosol. Aspartate aminotransferase, cysteate forming (EC 2.6.1.1), encoded by GenBank_aminotransferase_class_I_and_II_Clo1313_1467 or GenBank_aminotransferase_class_I_and_II_Clo1313_1657. KEGG R02433; MetaNetX MNXR31786.

Genes: GenBank_sulfate_adenylyltransferase,_large_subunit_Clo1313_0120, GenBank_serine_O__acetyltransferase_Clo1313_2724, GenBank_aminotransferase_class_I_and_II_Clo1313_1467, GenBank_aminotransferase_class_I_and_II_Clo1313_1657, GenBank_cysteine_synthase_A_Clo1313_2532, GenBank_Pyridoxal__5'__phosphate__dependent_protein_beta_subunit_Clo1313_2326, GenBank_aminoacyl__histidine_dipeptidase_Clo1313_0700, GenBank_adenylylsulfate_reductase,_thioredoxin_dependent_Clo1313_0118, GenBank_phosphoadenosine_phosphosulfate_reductase_Clo1313_0119, GenBank_L__lactate_dehydrogenase_Clo1313_1878, GenBank_L__lactate_dehydrogenase_Clo1313_1160, GenBank_Cys/Met_metabolism_pyridoxal__phosphate__dependent_protein_Clo1313_0388, GenBank_O__acetylhomoserine/O__acetylserine_sulfhydrylase_Clo1313_2534, GenBank_Cysteine_synthase_Clo1313_2335